# beta-Alanine metabolism - Campylobacter jejuni subsp. jejuni 00-6200
KEGG pathway cjw00410
Organism: Campylobacter jejuni subsp. jejuni 00-6200 (Prokaryotes > Bacteria > Campylobacterota > Campylobacter)
Genes are placed on KEGG's reference pathway by orthology. The organism may not use every step.
Class: Metabolism > Metabolism of other amino acids

Reactions:
* beta-Alanine => Pantothenate. ATP + (R)-Pantoate + beta-Alanine <=> AMP + Diphosphate + Pantothenate (R02473, EC 6.3.2.1). Catalysed by pantoate--beta-alanine ligase: PJ18_01420.
* L-Aspartate => beta-Alanine. L-Aspartate <=> beta-Alanine + CO2 (R00489, EC 4.1.1.11). Catalysed by aspartate 1-decarboxylase: PJ18_01415.
* Spermidine => 1,3-Diaminopropane + 4-Aminobutyraldehyde. Spermidine + Oxygen + H2O <=> 1,3-Diaminopropane + 4-Aminobutyraldehyde + Hydrogen peroxide (R01914, EC 1.5.99.6). Catalysed by spermidine dehydrogenase: PJ18_05730.

Compounds on the reference map, across all species:
Acetyl-CoA; L-Aspartate; Malonyl-CoA; beta-Alanine; Propanoyl-CoA; Uracil; L-Histidine; 3-Oxopropanoate; Spermidine; 4-Aminobutanoate; Malonate; Carnosine; 5,6-Dihydrouracil; 4-Aminobutyraldehyde; Spermine; Propynoate; Pantothenate; Propenoyl-CoA; 1,3-Diaminopropane; 3-Hydroxypropanoate; N-Acetyl-beta-alanine; beta-Alanyl-N(pi)-methyl-L-histidine; beta-Alanyl-CoA; 3-Ureidopropionate; D-4'-Phosphopantothenate; Quinolinate; beta-Alanyl-L-arginine; beta-Alanyl-L-lysine; 3-Aminopropanal; 3-Hydroxypropionyl-CoA; beta-Nitropropanoate; 3-Aminopropiononitrile

Related pathways:
* Fatty acid biosynthesis; Pyrimidine metabolism; Alanine, aspartate and glutamate metabolism; Arginine and proline metabolism; Cyanoamino acid metabolism; Propanoate metabolism; Pantothenate and CoA biosynthesis
